One subsystem of SRR9274971.asm1 (Gibbons-Lab/2021_microbiome_course_data), a genome-scale metabolic model of an organism or community that the file does not name: 12 reactions and 20 genes.
The model file names no subsystems; reactions are grouped by the subsystem or pathway that their identifiers have in BiGG, VMH, KEGG or MetaCyc, so a group may be only a fragment of its pathway.

1. Methylcrotonoyl-CoA carboxylase, EC 6.4.1.4
   3-Methylbut-2-enoyl-CoA + ATP + Bicarbonate => 3-Methylglutaconyl-CoA + ADP + H+ + Phosphate  (cytosol)
   Genes: k141_304_346 and k141_463_19

2. Methylglutaconyl-CoA hydratase, EC 4.2.1.18
   3-Methylglutaconyl-CoA + H2O <=> Hydroxymethylglutaryl CoA  (cytosol)
   Genes: k141_431_2 or k141_766_2

3. MCTC_1
   3-Methylbut-2-enoyl-CoA + ATP + Bicarbonate => 3-Methylglutaconyl-CoA + ADP + Phosphate + H+  (cytosol)
   Genes: k141_414_16

4. 2-oxoisovalerate dehydrogenase (acylating; 4-methyl-2-oxopentaoate), EC 1.2.1.25
   4-Methyl-2-oxopentanoate + CoA + NAD+ <=> CO2 + Isovaleryl-CoA + NADH  (cytosol)
   Genes: (k141_1051_13 and k141_6_59) or (k141_652_3 and k141_88_3) or (k141_88_2 and k141_88_3)

5. 2-oxoisovalerate dehydrogenase (acylating; 3-methyl-2-oxobutanoate), EC 1.2.1.25
   3-Methyl-2-oxobutanoate + CoA + NAD+ => CO2 + Isobutyryl-CoA + NADH  (cytosol)
   Genes: (k141_1051_13 and k141_6_59) or (k141_652_3 and k141_88_3) or (k141_88_2 and k141_88_3)

6. R02661
   FAD + Isobutyryl-CoA <=> 2-Methylprop-2-enoyl-CoA + FADH2  (cytosol)
   Genes: k141_923_2

7. 3-hydroxyacyl-CoA dehydratase (3-hydroxyisobutyryl-CoA) (mitochondria), EC 4.2.1.17
   2-Methylprop-2-enoyl-CoA + H2O => (S)-3-Hydroxyisobutyryl-CoA  (cytosol)
   Genes: k141_431_2 or k141_526_8 or k141_766_2

8. 2-oxoisovalerate dehydrogenase (acylating; 3-methyl-2-oxopentanoate), EC 1.2.1.25
   (S)-3-Methyl-2-oxopentanoate + CoA + NAD+ => 2-Methylbutanoyl-CoA + CO2 + NADH  (cytosol)
   Genes: (k141_1051_13 and k141_6_59) or (k141_652_3 and k141_88_3) or (k141_88_2 and k141_88_3)

9. 2-oxoisovalerate dehydrogenase (acylating; 3-methyl-2-oxopentanoate), EC 1.3.99.3
   2-Methylbutanoyl-CoA + FAD => Trans-2-Methylbut-2-enoyl-CoA + FADH2  (cytosol)
   Genes: k141_923_2

10. 2 Methylprop 2 enoyl CoA  2 Methylbut 2 enoyl CoA, EC 4.2.1.17
   Trans-2-Methylbut-2-enoyl-CoA + H2O => (S)-3-Hydroxy-2-methylbutyryl-CoA  (cytosol)
   Genes: k141_1065_2 or k141_431_2 or k141_526_8 or k141_766_2

11. 3 hydroxyacyl CoA dehydrogenase  2 Methylacetoacetyl CoA, EC 1.1.1.178, 1.1.1.35
   (S)-3-Hydroxy-2-methylbutyryl-CoA + NAD+ <=> 2-Methyl-3-acetoacetyl-CoA + H+ + NADH  (cytosol)
   Genes: k141_1035_2 or k141_542_5 or k141_885_5

12. 2-Methylacetyl-CoA thiolase, EC 2.3.1.16, 2.3.1.9
   2-Methyl-3-acetoacetyl-CoA + CoA => Acetyl-CoA + Propanoyl-CoA  (cytosol)
   Genes: k141_1065_1 or k141_334_1 or k141_478_1 or k141_885_6

Subsystem: Valine, leucine and isoleucine degradation